Propanoate metabolism in Neisseria meningitidis (strain alpha14)
Subsystem of Path2Models BMID000000140349, a genome-scale metabolic model of Neisseria meningitidis (strain alpha14). It holds 9 reactions and 15 genes.
The model assigns no subsystems; reactions are grouped by the KEGG pathway of their KEGG reaction, so a group may be only a fragment of its pathway. Arrows are two-way because the pipeline did not curate directions.

1. Acetyl-CoA:carbon-dioxide ligase (ADP-forming), EC 6.4.1.2
   H(+) + malonyl-CoA(5-) + ADP + phosphate <-> acetyl-CoA(4-) + ATP + bicarbonate  (intracellular)
   Genes: NMO_0305 or NMO_0306 or NMO_0565 or NMO_0998

2. ATP:propanoate phosphotransferase, EC 2.7.2.1, 2.7.2.15
   ATP + propionate <-> propanoyl phosphate + ADP  (intracellular)
   Genes: NMO_1339 or NMO_1605

3. propanoyl-CoA:phosphate propanoyltransferase, EC 2.3.1.8, 2.3.1.n10
   CoA + propanoyl phosphate <-> propionyl-CoA(4-) + phosphate  (intracellular)
   Genes: NMO_0518

4. propanoyl-CoA:oxaloacetate C-propanoyltransferase (thioester-hydrolysing, 1-carboxyethyl-forming), EC 2.3.3.5, 4.1.3.31
   H2O + oxaloacetate + propionyl-CoA(4-) <-> H(+) + (2R,3S)-2-methylcitrate + CoA  (intracellular)
   Genes: NMO_1610

5. Propane-1,3-diol:NAD+ 1-oxidoreductase, EC 1.1.1.1, 1.1.1.202
   H(+) + NADH(2-) + propanal <-> propan-1-ol + NAD(+)  (intracellular)
   Genes: MetaCyc_GJMX_430_MONOMER or MetaCyc_GJMX_1139_MONOMER

6. Succinate:CoA ligase (ADP-forming), EC 6.2.1.4, 6.2.1.5
   ADP + phosphate + succinyl-CoA(5-) <-> CoA + succinate(2-) + ATP  (intracellular)
   Genes: NMO_0855 or NMO_0856

7. (2S,3R)-3-hydroxybutane-1,2,3-tricarboxylate pyruvate-lyase (succinate-forming), EC 4.1.3.30
   pyruvate + succinate(2-) <-> (2S,3R)-3-hydroxybutane-1,2,3-tricarboxylate  (intracellular)
   Genes: NMO_1611 or MetaCyc_GJMX_1607_MONOMER

8. (2S,3R)-3-Hydroxybutane-1,2,3-tricarboxylate hydro-lyase, EC 4.2.1.99
   (2S,3R)-3-hydroxybutane-1,2,3-tricarboxylate <-> (Z)-but-2-ene-1,2,3-tricarboxylate + H2O  (intracellular)
   Genes: NMO_1383

9. Succinate:CoA ligase (GDP-forming), EC 6.2.1.4
   H(+) + CoA + succinate(2-) + GTP <-> GDP(2-) + phosphate + succinyl-CoA(5-)  (intracellular)
   Genes: NMO_0855 or NMO_0856

Genes: NMO_0855, NMO_0856, NMO_0305, NMO_0306, NMO_0565, NMO_0998, NMO_0518, NMO_1383, NMO_1339, NMO_1605, NMO_1611, MetaCyc_GJMX_1607_MONOMER, NMO_1610, MetaCyc_GJMX_430_MONOMER, MetaCyc_GJMX_1139_MONOMER